Ubiquinone and other terpenoid-quinone biosynthesis in Blautia sp. CAG:237
Subsystem of 1262755.0 (lanl/friendlyNets), a genome-scale metabolic model of Blautia sp. CAG:237. It holds 11 reactions and 5 genes.
The model file names no subsystems; reactions are grouped by the subsystem or pathway that their identifiers have in BiGG, VMH, KEGG or MetaCyc, so a group may be only a fragment of its pathway.

1. L-Tyrosine:2-oxoglutarate aminotransferase (rxn00527_c0), EC 2.6.1.1, 2.6.1.5, 2.6.1.57
   2-Oxoglutarate + L-Tyrosine <-> L-Glutamate + p-hydroxyphenylpyruvate  (cytosol)
   Genes: CDB78657.1 or CDB76315.1 or CDB78772.1 or CDB77932.1 or CDB78657.1 or CDB77484.1 or CDB78657.1

2. chorismate pyruvate-lyase (4-hydroxybenzoate-forming) (rxn00966_c0), EC 4.1.3.40
   Chorismate -> 4-Hydroxybenzoate + Pyruvate  (cytosol)

3. all-trans-octaprenyl-diphosphate:4-hydroxybenzoate 3-octaprenyltransferase (rxn03893_c0), EC 2.5.1.-, 2.5.1.39
   4-Hydroxybenzoate + Farnesylfarnesylgeraniol -> 3-Octaprenyl-4-hydroxybenzoate + PPi + H+  (cytosol)

4. Chorismate hydroxymutase (rxn01258_c0), EC 5.4.4.2, 5.4.99.6
   Chorismate -> Isochorismate  (cytosol)

5. 2-succinyl-5-enolpyruvyl-6-hydroxy-3-cyclohexene-1-carboxylate synthase (rxn11702_c0), EC 2.2.1.9
   Isochorismate + 2-Oxoglutarate + H+ -> CO2 + 2-Succinyl-5-enolpyruvyl-6-hydroxy-3-cyclohexene-1-carboxylate  (cytosol)

6. 2-succinyl-6-hydroxy-2,4-cyclohexadiene-1-carboxylate synthase (rxn11703_c0), EC 4.2.99.20
   2-Succinyl-5-enolpyruvyl-6-hydroxy-3-cyclohexene-1-carboxylate -> SHCHC + Pyruvate  (cytosol)

7. (1R,6R)-6-hydroxy-2-succinylcyclohexa-2,4-diene-1-carboxylate hydrolyase (2-succinylbenzoate-forming) (rxn02832_c0), EC 4.2.1.113
   SHCHC -> H2O + Succinylbenzoate  (cytosol)

8. O-Succinylbenzoate:CoA ligase (AMP-forming) (rxn02831_c0), EC 6.2.1.26
   Succinylbenzoate + ATP + CoA -> PPi + AMP + H+ + Succinylbenzoyl-CoA  (cytosol)

9. rxn03396 (rxn03396_c0), EC 1.14.13.-
   2-Octaprenyl-6-methoxyphenol + NADPH + O2 -> H2O + NADP + H+ + 2-Octaprenyl-6-methoxy-1,4-benzoquinone  (cytosol)

10. rxn03397_c0, EC 2.1.1.201
   2-Octaprenyl-6-methoxy-1,4-benzoquinone + S-Adenosyl-L-methionine -> 2-Octaprenyl-3-methyl-6-methoxy-1,4-benzoquinone + S-Adenosyl-homocysteine + H+  (cytosol)

11. 2-Octaprenyl-3-methyl-6-methoxy-1,4-benzoquinone ,NADPH2:oxygen oxidoreductase (rxn04139_c0), EC 1.14.13.-
   NADPH + O2 + H+ + 2-Octaprenyl-3-methyl-6-methoxy-1,4-benzoquinone -> 2-Octaprenyl-3-methyl-5-hydroxy-6-methoxy-1,4-benzoquinone + H2O + NADP  (cytosol)

Genes: CDB78657.1, CDB76315.1, CDB78772.1, CDB77932.1, CDB77484.1